model (cnapy-org/CNApy-projects): Reactions with no subsystem
Organism: Escherichia coli str. K-12 substr. MG1655
6 reactions.

1. SSCOARx
   H+ + NADPH + Succinyl-CoA → CoA + NADP+ + Succinic semialdehyde  (cytosol)

2. HBD
   H+ + NADH + Succinic semialdehyde → 4hb + NAD+  (cytosol)

3. HBCT
   4hb + Acetyl-CoA → 4hbcoa + Acetate  (cytosol)

4. HBDH
   4hbcoa + H+ + NADH → 4hbal + CoA + NAD+  (cytosol)

5. HBDx
   4hbal + H+ + NADH → 14bdo + NAD+  (cytosol)

6. AKGDC
   2-Oxoglutarate + H+ → CO2 + Succinic semialdehyde  (cytosol)